Pathway: Biosynthesis of nucleotide sugars - Candidatus Liberibacter asiaticus psy62
KEGG pathway las01250
Organism: Candidatus Liberibacter asiaticus psy62 (Prokaryotes > Bacteria > Alphaproteobacteria > Liberibacter)
Derived from the reference map by orthology, which does not show that the pathway is active here.
Class: Pathway map

UDP-MurNAc biosynthesis, Fru-6P => UDP-MurNAc (module M00995, complete in this genome)
1) D-Fructose 6-phosphate => D-Glucosamine 6-phosphate. L-Glutamine + D-Fructose 6-phosphate <=> L-Glutamate + D-Glucosamine 6-phosphate (R00768, EC 2.6.1.16). Catalysed by glutamine---fructose-6-phosphate transaminase (isomerizing): glmS (CLIBASIA_04210).
2) D-Glucosamine 6-phosphate => alpha-D-Glucosamine 1-phosphate. alpha-D-Glucosamine 1-phosphate <=> D-Glucosamine 6-phosphate (R02060, EC 5.4.2.10). Catalysed by phosphoglucosamine mutase: CLIBASIA_02155.
3) alpha-D-Glucosamine 1-phosphate => N-Acetyl-alpha-D-glucosamine 1-phosphate. Acetyl-CoA + alpha-D-Glucosamine 1-phosphate <=> CoA + N-Acetyl-alpha-D-glucosamine 1-phosphate (R05332, EC 2.3.1.157). Catalysed by bifunctional UDP-N-acetylglucosamine pyrophosphorylase / glucosamine-1-phosphate N-acetyltransferase: glmU (CLIBASIA_04205).
4) N-Acetyl-alpha-D-glucosamine 1-phosphate => UDP-N-acetyl-alpha-D-glucosamine. UTP + N-Acetyl-alpha-D-glucosamine 1-phosphate <=> Diphosphate + UDP-N-acetyl-alpha-D-glucosamine (R00416, EC 2.7.7.23). Catalysed by bifunctional UDP-N-acetylglucosamine pyrophosphorylase / glucosamine-1-phosphate N-acetyltransferase: glmU.
5) UDP-N-acetyl-alpha-D-glucosamine => UDP-N-acetyl-3-(1-carboxyvinyl)-D-glucosamine. Phosphoenolpyruvate + UDP-N-acetyl-alpha-D-glucosamine <=> UDP-N-acetyl-3-(1-carboxyvinyl)-D-glucosamine + Orthophosphate (R00660, EC 2.5.1.7). Catalysed by UDP-N-acetylglucosamine 1-carboxyvinyltransferase: CLIBASIA_04130.
6) UDP-N-acetyl-3-(1-carboxyvinyl)-D-glucosamine => UDP-N-acetylmuramate. UDP-N-acetylmuramate + NAD+ <=> UDP-N-acetyl-3-(1-carboxyvinyl)-D-glucosamine + NADH + H+ (R03191, EC 1.3.1.98). Catalysed by UDP-N-acetylmuramate dehydrogenase: murB (CLIBASIA_04985). Alternatively: UDP-N-acetylmuramate + NADP+ <=> UDP-N-acetyl-3-(1-carboxyvinyl)-D-glucosamine + NADPH + H+ (R03192, EC 1.3.1.98). Catalysed by UDP-N-acetylmuramate dehydrogenase: murB.

dTDP-L-Rha biosynthesis, Glc-1P => dTDP-L-Rha (module M00793, complete in this genome)
1) D-Glucose 1-phosphate => dTDP-glucose. dTTP + D-Glucose 1-phosphate <=> Diphosphate + dTDP-glucose (R02328, EC 2.7.7.24). Catalysed by glucose-1-phosphate thymidylyltransferase: rfbA (CLIBASIA_04105).
2) dTDP-glucose => dTDP-4-oxo-6-deoxy-D-glucose. dTDP-glucose <=> dTDP-4-oxo-6-deoxy-D-glucose + H2O (R06513, EC 4.2.1.46). Catalysed by dTDP-glucose 4,6-dehydratase: rfbB (CLIBASIA_04095).
3) dTDP-4-oxo-6-deoxy-D-glucose <=> dTDP-4-dehydro-beta-L-rhamnose (R06514, EC 5.1.3.13). Catalysed by dTDP-4-dehydrorhamnose 3,5-epimerase: rfbC (CLIBASIA_04090).
4) dTDP-4-dehydro-beta-L-rhamnose => dTDP-L-rhamnose. dTDP-L-rhamnose + NADP+ <=> dTDP-4-dehydro-beta-L-rhamnose + NADPH + H+ (R02777, EC 1.1.1.133). Catalysed by dTDP-4-dehydrorhamnose reductase: rfbD (CLIBASIA_04100).

UDP-Glc biosynthesis, Glc => UDP-Glc (module M00549, complete in this genome)
1) alpha-D-Glucose => alpha-D-Glucose 6-phosphate. ATP + alpha-D-Glucose <=> ADP + alpha-D-Glucose 6-phosphate (R01786, EC 2.7.1.2). Catalysed by glucokinase: glk (CLIBASIA_00825).
2) alpha-D-Glucose 6-phosphate => D-Glucose 1-phosphate. D-Glucose 1-phosphate <=> alpha-D-Glucose 6-phosphate (R00959, EC 5.4.2.2). Catalysed by phosphoglucomutase: CLIBASIA_05045.
3) D-Glucose 1-phosphate => UDP-glucose. UTP + D-Glucose 1-phosphate <=> Diphosphate + UDP-glucose (R00289, EC 2.7.7.9). Catalysed by UTP--glucose-1-phosphate uridylyltransferase: CLIBASIA_01250.

CMP-KDO biosynthesis, ribulose-5P => CMP-KDO (module M00063, partly present)
1) D-Ribulose 5-phosphate => D-Arabinose 5-phosphate. D-Arabinose 5-phosphate <=> D-Ribulose 5-phosphate (R01530, EC 5.3.1.13). Catalysed by arabinose-5-phosphate isomerase: CLIBASIA_03650.
2) D-Arabinose 5-phosphate => 3-Deoxy-D-manno-octulosonate 8-phosphate. 3-Deoxy-D-manno-octulosonate 8-phosphate + Orthophosphate <=> Phosphoenolpyruvate + D-Arabinose 5-phosphate + H2O (R03254, EC 2.5.1.55). Catalysed by 2-dehydro-3-deoxyphosphooctonate aldolase (KDO 8-P synthase): kdsA (CLIBASIA_02780).
3) 3-Deoxy-D-manno-octulosonate 8-phosphate => 3-Deoxy-D-manno-octulosonate. Reaction R03350. No gene is listed for this step.
4) 3-Deoxy-D-manno-octulosonate => CMP-3-deoxy-D-manno-octulosonate. CTP + 3-Deoxy-D-manno-octulosonate <=> Diphosphate + CMP-3-deoxy-D-manno-octulosonate (R03351, EC 2.7.7.38). Catalysed by 3-deoxy-manno-octulosonate cytidylyltransferase (CMP-KDO synthetase): kdsB (CLIBASIA_03280).

Further reactions
  UDP-glucose <=> UDP-alpha-D-galactose (R00291, EC 5.1.3.2). Catalysed by UDP-glucose 4-epimerase: CLIBASIA_01065.

Modules complete in this genome
  UDP-Glc biosynthesis, Glc => UDP-Glc (M00549)
  dTDP-L-Rha biosynthesis, Glc-1P => dTDP-L-Rha (M00793)
  UDP-GlcNAc biosynthesis, prokaryotes, Fru-6P => UDP-GlcNAc (M00909)
  UDP-MurNAc biosynthesis, Fru-6P => UDP-MurNAc (M00995)
